One subsystem of phaeogem Ectocarpus sp2 MALE, a genome-scale metabolic model of Ectocarpus: 5 reactions and 12 genes.

1. N2-Acetyl-L-ornithine amidohydrolase
   N-acetyl-L-ornithine + H2O => L-ornithine + acetate  (cytosol)
   Genes: (Ecto_sp2_M_contig664_13590_1) or (Ecto_sp2_M_contig11212_952_1)

2. N2-Acetyl-L-ornithine:2-oxoglutarate aminotransferase
   N-acetyl-L-ornithine + 2-oxoglutarate <=> L-glutamate + N-acetyl-L-glutamate 5-semialdehyde  (cytosol)
   Genes: (Ecto_sp2_M_contig4663_10886_1) or (Ecto_sp2_M_contig456_10738_1)

3. N-Acetyl-L-glutamate-5-semialdehyde:NADP+ 5-oxidoreductase
   N-acetyl-L-glutamate 5-semialdehyde + NADP+ + phosphate <=> H+ + N-acetylglutamyl-phosphate + NADPH  (cytosol)
   Genes: (Ecto_sp2_M_contig5391_11950_1) or (Ecto_sp2_M_contig4507_10666_1)

4. ATP:N-acetyl-L-glutamate 5-phosphotransferase
   N-acetyl-L-glutamate + ATP <=> N-acetylglutamyl-phosphate + ADP  (cytosol)
   Genes: (Ecto_sp2_M_contig108_638_1) or (Ecto_sp2_M_contig5391_11950_1)

5. Acetyl-CoA:L-glutamate N-acetyltransferase
   L-glutamate + acetyl-CoA <=> H+ + N-acetyl-L-glutamate + CoA  (cytosol)
   Genes: (Ecto_sp2_M_contig1701_4323_1) or (Ecto_sp2_M_contig16595_4122_1) or (Ecto_sp2_M_contig18672_5001_1) or (Ecto_sp2_M_contig2600_7226_1) or (Ecto_sp2_M_contig15800_3764_1) or (Ecto_sp2_M_contig18672_5001_1 and Ecto_sp2_M_contig16595_4122_1) or (Ecto_sp2_M_contig1701_4323_1 and Ecto_sp2_M_contig15800_3764_1)

Subsystem: L-ornithine biosynthesis I